Path2Models BMID000000140575: Aflatoxin biosynthesis
Organism: Cryptobacterium curtum (strain ATCC 700683 / DSM 15641 / 12-3)
1 reaction and 4 genes.
The model assigns no subsystems; reactions are grouped by the KEGG pathway of their KEGG reaction, so a group may be only a fragment of its pathway. Arrows are two-way because the pipeline did not curate directions.

- H(+) + malonyl-CoA(5-) + ADP + phosphate ⇌ acetyl-CoA(4-) + ATP + bicarbonate in the intracellular. Acetyl-CoA:carbon-dioxide ligase (ADP-forming) (EC 6.4.1.2), encoded by Ccur_01970 or Ccur_01980 or Ccur_05230 or Ccur_11100.